MGYG000316747.gff (ParkinsonLab/ChickenGIT_modeling): purine nucleobases degradation II (anaerobic)
Organism: an organism or community that the file does not name
10 reactions and 5 genes.

reaction | equation | compartment | EC | gene rule | PMID
acetyl-CoA:phosphate acetyltransferase | Phosphate + Acetyl-CoA <-> CoA + Acetylphosphate | cytosol | 2.3.1.8 | MGYG000316747_1_21942_22928 | -
ATP:acetate phosphotransferase | ATP + Acetate <-> ADP + Acetylphosphate | cytosol | 2.7.2.1 | MGYG000316747_1_22958_24130 | -
5,10-methylenetetrahydrofolate:NADP+ oxidoreductase | NADP + 5-10-Methylenetetrahydrofolate <-> NADPH + 5-10-Methenyltetrahydrofolate | cytosol | 1.5.1.5 | MGYG000316747_6_17598_16768 | -
5,10-Methenyltetrahydrofolate 5-hydrolase(decyclizing) | H2O + 5-10-Methenyltetrahydrofolate <-> H+ + 10-Formyltetrahydrofolate | cytosol | 3.5.4.9 | MGYG000316747_6_17598_16768 | -
pyruvate ferredoxin oxidoreductase | CO2 + H+ + Acetyl-CoA + 2 Reducedferredoxin <-> Pyruvate + CoA + 2 Oxidizedferredoxin | cytosol | 1.2.7.1 | - | -
L-serine ammonia-lyase | L-Serine -> Pyruvate + NH3 | cytosol | 4.3.1.17, 4.2.1.13 | MGYG000316747_26_16273_17208 | -
L-Serine hydro-lyase (deaminating) | L-Serine <-> H2O + Dehydroalanine | cytosol | 4.3.1.17, 4.2.1.13 | MGYG000316747_26_16273_17208 | -
2-Aminoacrylate aminohydrolase | H2O + Dehydroalanine -> Pyruvate + NH3 | cytosol | 4.3.1.17, 4.2.1.13 | MGYG000316747_26_16273_17208 | -
5,10-Methylenetetrahydrofolate:glycine hydroxymethyltransferase | H2O + Glycine + 5-10-Methylenetetrahydrofolate <-> L-Serine + Tetrahydrofolate | cytosol | 2.1.2.1 | MGYG000316747_35_2495_3721 | -
5,10-methylenetetrahydromethanopterin:glycine hydroxymethyltransferase | L-Serine + H4MPT -> H2O + Glycine + 5,10-Methylenetetrahydromethanopterin | cytosol | 2.1.2.1 | MGYG000316747_35_2495_3721 | - Closed in the default model.

Genes: MGYG000316747_26_16273_17208, MGYG000316747_1_21942_22928, MGYG000316747_1_22958_24130, MGYG000316747_35_2495_3721, MGYG000316747_6_17598_16768